Reactions with no subsystem in Enterococcus faecium E1590
Subsystem of AGORA2 Enterococcus faecium E1590, a genome-scale metabolic model of Enterococcus faecium E1590, version 2.01. It holds 6 reactions and 6 genes.

reaction | equation | compartment | EC | gene rule | PMID
ATPS4: ATP synthase (four protons for one ATP) | ADP [cytosol] + 4 H+ [extracellular space] + phosphate [cytosol] → ATP [cytosol] + H2O [cytosol] + 3 H+ [cytosol] | several | 3.6.3.14 | unknown gene and OIE_RS09855 and OIE_RS09860 and unknown genes and OIE_RS09850 and OIE_RS09845 and unknown gene and OIE_RS09865 | -
FRDO: frdo | Reduced ferredoxin + NADP+ → Oxidized ferredoxin + H+ + NADPH | cytosol | 1.18.1.2 | - | -
NADH10: NADH dehydrogenase (menaquinone-8 & 0 protons) | H+ + Menaquinone 8 + NADH → Menaquinol 8 + NAD+ | cytosol | 1.6.5.3 | OIE_RS18645 | -
NADH5: NADH dehydrogenase (ubiquinone-8 ) | H+ + NADH + Ubiquinone-8 → NAD+ + Ubiquinol-8 | cytosol | 1.6.5.3 | OIE_RS18645 | -
NADH9: NADH dehydrogenase (demethylmenaquinone-8 & 0 protons) | 2-Demethylmenaquinone 8 + H+ + NADH → 2-Demethylmenaquinol 8 + NAD+ | cytosol | 1.6.5.3 | OIE_RS18645 | -
bio1 | 0.0079397 10-Formyltetrahydrofolate + 0.0079397 2-Demethylmenaquinone 8 + 0.0079397 5-Methyltetrahydrofolate + 0.0079397 acyl carrier protein + 0.0018061 Peptidoglycan polymer (n subunits) + 0.0079397 Adenosylcobalamin + 0.0018061 Anteisoheptadecanoyllipoteichoic acid (n=24), linked, unsubstituted + 0.0018061 Anteisoheptadecanoyllipoteichoic acid (n=24), linked, N-acetyl-D-glucosamine + 0.0018061 Anteisoheptadecanoyllipoteichoic acid (n=24), linked, D-alanine substituted + 0.0018061 Anteisoheptadecanoyllipoteichoic acid (n=24), linked, glucose substituted + 0.26756 L-alanine + 0.0079397 S-Adenosyl-L-methionine + 0.1934 L-arginine + 0.14833 L-asparagine + 0.14833 L-aspartate + 41.2914 ATP + 0.0079397 calcium(2+) + 0.0079397 Chloride + 0.0085871 cardiolipin (tetraoctadecanoyl, n-C18:0) + 0.0085871 cardiolipin (14-methyl-hexadecanoyl, anteiso-C17) + 0.0085871 cardiolipin (15-methyl-hexadecanoyl, iso-C17) + 0.0079397 CoA + 0.0079397 Co2+ + 0.026124 CTP + 0.0079397 Cu2+ + 0.056954 L-cysteine + 0.016583 dATP + 0.010294 dCTP + 0.010294 dGTP + DNA replication + 0.016583 dTTP + 0.0079397 FAD + 0.0079397 Fe2+ + 0.0079397 Fe3+ + 0.261 L-glutamine + 0.261 L-glutamate + 0.40933 Glycine + 0.0018061 glycerol teichoic acid (n=45), linked, unsubstituted + 0.0018061 glycerol teichoic acid (n=45), linked, D-ala substituted + 0.0018061 glycerol teichoic acid (n=45), linked, glucose substituted + 0.0079397 Reduced glutathione + 0.042403 GTP + 41.257 H+ + 0.081948 L-histidine + 0.0018061 Isoheptadecanoyllipoteichoic acid (n=24), linked, unsubstituted + 0.0018061 Isoheptadecanoyllipoteichoic acid (n=24), linked, N-acetyl-D-glucosamine + 0.0018061 Isoheptadecanoyllipoteichoic acid (n=24), linked, D-alanine substituted + 0.0018061 Isoheptadecanoyllipoteichoic acid (n=24), linked, glucose substituted + 0.27043 L-isoleucine + 0.0079397 potassium + 0.34746 L-leucine + 0.3237 L-lysine + 0.1135 L-methionine + 0.0079397 magnesium + 0.0079397 Mn2+ + 0.0079397 Menaquinone 8 + 0.0079397 NAD+ + 0.0079397 NADP+ + 0.0085871 phosphatidylethanolamine (dioctadecanoyl, n-C18:0) + 0.0085871 Phosphatidylethanolamine (14-methyl-hexadecanoyl, anteiso-C17) + 0.0085871 Phosphatidylethanolamine (15-methyl-hexadecanoyl, iso-C17) + 0.0085871 Phosphatidylglycerol (dioctadecanoyl, n-C18:0) + 0.0085871 Phosphatidylglycerol (14-methyl-hexadecanoyl, anteiso-C17) + 0.0085871 Phosphatidylglycerol (15-methyl-hexadecanoyl, iso-C17) + 0.17619 L-phenylalanine + 0.0079397 Protoheme + 0.16103 L-proline + Protein biosynthesis + 0.0079397 Putrescine + 0.0079397 Pyridoxal 5-phosphate + 0.0079397 Ubiquinone-8 + 0.0079397 Riboflavin + RNA transcription + 0.21675 L-serine + 0.0079397 Siroheme + 0.0079397 sulfate + 0.0079397 Spermidine + 0.0018061 Stearoyllipoteichoic acid (n=24), linked, unsubstituted + 0.0018061 Stearoyllipoteichoic acid (n=24), linked, N-acetyl-D-glucosamine + 0.0018061 Stearoyllipoteichoic acid (n=24), linked, D-alanine substituted + 0.0018061 Stearoyllipoteichoic acid (n=24), linked, glucose substituted + 0.0018061 minor teichoic acid (acetylgalactosamine glucose phosphate, n=30) + 0.0079397 5,6,7,8-Tetrahydrofolate + 0.0079397 Thiamine diphosphate + 0.18684 L-threonine + 0.054496 L-tryptophan + 0.11104 L-tyrosine + 0.0018061 Undecaprenyl diphosphate + 0.028225 UTP + 0.30772 L-valine + 0.0079397 Zinc → 0.0072242 Peptidoglycan polymer (n-1 subunits) + 41.257 ADP + 0.0079397 apoprotein + Produced biomass + 0.0079397 Cobinamide + 0.0079397 5,6-Dimethylbenzimidazole + 45.354 H2O + 41.2491 phosphate + 0.1849 Diphosphate | cytosol | - | - | -